A KEGG organism pathway
Organism: Nitrosopumilus cobalaminigenes (Prokaryotes > Archaea > Nitrososphaerota > Nitrosopumilus) (part 4 of 4)
The steps and any description are KEGG's general ones. This genome's genes are matched to them by orthology.

Further reactions:
L-Glutamate <=> L-Glutamine. L-Glutamine + H2O <=> L-Glutamate + Ammonia (R00256, EC 3.5.1.2, 6.3.5.5). Catalysed by carbamoyl-phosphate synthase large subunit: C5F47_03060; carbamoyl-phosphate synthase small subunit: C5F47_03055; phosphoribosylformylglycinamidine synthase subunit PurQ / glutaminase: C5F47_05020.
2-Oxoglutaramate <=> 2-Oxoglutarate. 2-Oxoglutaramate + H2O <=> 2-Oxoglutarate + Ammonia (R00269, EC 3.5.1.3). Catalysed by omega-amidase: C5F47_05810.
L-Glutamate <=> D-Glutamate (R00260, EC 5.1.1.3). Catalysed by glutamate racemase: C5F47_00295.
2-Oxoglutarate <=> L-Glutamate. L-Glutamate + NAD+ + H2O <=> 2-Oxoglutarate + Ammonia + NADH + H+ (R00243, EC 1.4.1.2). Catalysed by glutamate dehydrogenase: C5F47_07050.
(4R)-4-Hydroxy-2-oxoglutarate <=> L-erythro-4-Hydroxyglutamate. L-erythro-4-Hydroxyglutamate + 2-Oxoglutarate <=> (4R)-4-Hydroxy-2-oxoglutarate + L-Glutamate (R05052, EC 2.6.1.1). Catalysed by aspartate aminotransferase: C5F47_02810, C5F47_04435.
Glyoxylate <=> Glycolate. Glycolate + Acceptor <=> Glyoxylate + Reduced acceptor (R00476, EC 1.1.99.14). Catalysed by glycolate dehydrogenase FAD-linked subunit: C5F47_05395.
Acetate <=> Acetyl adenylate. ATP + Acetate <=> Diphosphate + Acetyl adenylate (R00316, EC 6.2.1.1). Catalysed by acetyl-CoA synthetase: C5F47_04430, acs.
Acetyl adenylate <=> Acetyl-CoA. Acetyl adenylate + CoA <=> AMP + Acetyl-CoA (R00236, EC 6.2.1.1). Catalysed by acetyl-CoA synthetase: C5F47_04430, acs.
Acetyl phosphate <=> Acetate. Acetyl phosphate + H2O <=> Acetate + Orthophosphate (R00317, EC 3.6.1.7). Catalysed by acylphosphatase: C5F47_00585.
L-Cysteate <=> 3-Sulfopyruvate. L-Cysteate + 2-Oxoglutarate <=> 3-Sulfopyruvate + L-Glutamate (R02433, EC 2.6.1.1). Catalysed by aspartate aminotransferase: C5F47_02810, C5F47_04435.
D-Alanine <=> D-Alanyl-D-alanine. ATP + 2 D-Alanine <=> ADP + Orthophosphate + D-Alanyl-D-alanine (R01150, EC 6.3.2.4). Catalysed by D-alanine-D-alanine ligase: C5F47_07265.
Pyruvate <=> Mercaptopyruvate. Mercaptopyruvate + Thioredoxin <=> Hydrogen sulfide + Pyruvate + Thioredoxin disulfide (R03105, EC 2.8.1.2). Catalysed by thiosulfate/3-mercaptopyruvate sulfurtransferase: C5F47_02325, C5F47_05685, C5F47_08720.
3-Sulfinylpyruvate <=> 3-Sulfino-L-alanine. 3-Sulfino-L-alanine + 2-Oxoglutarate <=> 3-Sulfinylpyruvate + L-Glutamate (R02619, EC 2.6.1.1). Catalysed by aspartate aminotransferase: C5F47_02810, C5F47_04435.
L-Cysteine + [Enzyme]-cysteine <=> [Enzyme]-S-sulfanylcysteine. [Enzyme]-cysteine + L-Cysteine <=> [Enzyme]-S-sulfanylcysteine + L-Alanine (R07460, EC 2.8.1.7). Catalysed by cysteine desulfurase: C5F47_01810.
Mercaptopyruvate <=> L-Cysteine. L-Cysteine + 2-Oxoglutarate <=> Mercaptopyruvate + Glutamate (R00896, EC 2.6.1.1). Catalysed by aspartate aminotransferase: C5F47_02810, C5F47_04435.
Phosphoenolpyruvate <=> Enolpyruvoyl-2-diphospho-5'-guanosine. Phosphoenolpyruvate + GTP <=> Enolpyruvoyl-2-diphospho-5'-guanosine + Diphosphate (R12646, EC 2.7.7.105). Catalysed by 2-phospho-L-lactate/phosphoenolpyruvate guanylyltransferase: cofC.
Enolpyruvoyl-2-diphospho-5'-guanosine <=> Dehydro coenzyme F420-0. Enolpyruvoyl-2-diphospho-5'-guanosine + 7,8-Didemethyl-8-hydroxy-5-deazariboflavin <=> GMP + Dehydro coenzyme F420-0 (R12648, EC 2.7.8.28). Catalysed by LPPG:FO 2-phospho-L-lactate transferase: C5F47_05945.
L-Threonine O-3-phosphate <=> D-1-Aminopropan-2-ol O-phosphate. L-Threonine O-3-phosphate <=> D-1-Aminopropan-2-ol O-phosphate + CO2 (R06530, EC 4.1.1.81). Catalysed by threonine-phosphate decarboxylase: C5F47_08310.
Glyoxylate <=> Glycolate. Glycolate + NAD+ <=> Glyoxylate + NADH + H+ (R00717, EC 1.1.1.26). Catalysed by glyoxylate reductase: C5F47_02120.
D-Glutamate <=> D-Glutamine. D-Glutamine + H2O <=> D-Glutamate + Ammonia (R01579, EC 3.5.1.2). Catalysed by phosphoribosylformylglycinamidine synthase subunit PurQ / glutaminase: C5F47_05020.
4-Hydroxybutanoic acid <=> 4-Hydroxybutyryl-CoA. 4-Hydroxybutanoic acid + ATP + CoA <=> 4-Hydroxybutyryl-CoA + ADP + Orthophosphate (R10758, EC 6.2.1.56). Catalysed by 4-hydroxybutyrate---CoA ligase (ADP-forming): C5F47_01010.
2-Hydroxy-2,4-pentadienoate <=> 2-Hydroxy-6-oxonona-2,4-diene-1,9-dioate. 2-Hydroxy-2,4-pentadienoate + Succinate <=> 2-Hydroxy-6-oxonona-2,4-diene-1,9-dioate + H2O (R02603, EC 3.7.1.14). Catalysed by 2-hydroxy-6-oxonona-2,4-dienedioate hydrolase: C5F47_03530.
(S)-3-Hydroxyisobutyrate <=> (S)-Methylmalonate semialdehyde. (S)-3-Hydroxyisobutyrate + NAD+ <=> (S)-Methylmalonate semialdehyde + NADH + H+ (R05066, EC 1.1.1.31). Catalysed by 3-hydroxyisobutyrate dehydrogenase: C5F47_05895.
Itaconate <=> Itaconyl-CoA. ATP + Itaconate + CoA <=> ADP + Orthophosphate + Itaconyl-CoA (R02404, EC 6.2.1.5). Catalysed by succinyl-CoA synthetase alpha subunit: C5F47_06455; succinyl-CoA synthetase beta subunit: C5F47_06450.
6-Deoxy-5-ketofructose 1-phosphate <=> 2-Amino-3,7-dideoxy-D-threo-hept-6-ulosonic acid. L-Aspartate 4-semialdehyde + 6-Deoxy-5-ketofructose 1-phosphate <=> 2-Amino-3,7-dideoxy-D-threo-hept-6-ulosonic acid + Hydroxypyruvaldehyde phosphate (R08568, EC 2.2.1.10). Catalysed by fructose-bisphosphate aldolase / 2-amino-3,7-dideoxy-D-threo-hept-6-ulosonate synthase: C5F47_02845.
2-Amino-3,7-dideoxy-D-threo-hept-6-ulosonic acid <=> 3-Dehydroquinate. 2-Amino-3,7-dideoxy-D-threo-hept-6-ulosonic acid + H2O + NAD+ <=> 3-Dehydroquinate + Ammonia + NADH + H+ (R08569, EC 1.4.1.24). Catalysed by 3-dehydroquinate synthase II: C5F47_02840.
GTP <=> Guanosine 3'-diphosphate 5'-triphosphate. ATP + GTP <=> AMP + Guanosine 3'-diphosphate 5'-triphosphate (R00429, EC 2.7.6.5). Catalysed by GTP diphosphokinase / guanosine-3',5'-bis(diphosphate) 3'-diphosphatase: C5F47_01255.
Guanosine 3',5'-bis(diphosphate) <=> GDP. Guanosine 3',5'-bis(diphosphate) + H2O <=> GDP + Diphosphate (R00336, EC 3.1.7.2). Catalysed by GTP diphosphokinase / guanosine-3',5'-bis(diphosphate) 3'-diphosphatase: C5F47_01255.
GTP <=> 3',5'-Cyclic GMP. GTP <=> 3',5'-Cyclic GMP + Diphosphate (R00434, EC 4.6.1.1). Catalysed by adenylate cyclase: C5F47_04615, C5F47_07215.
dGTP <=> dGMP. dGTP + H2O <=> dGMP + Diphosphate (R01855, EC 3.6.1.-). Catalysed by XTP/dITP diphosphohydrolase: rdgB (C5F47_08020).
GTP <=> 2-Amino-5-formylamino-6-(5-phospho-D-ribosylamino)pyrimidin-4(3H)-one. GTP + 3 H2O <=> 2-Amino-5-formylamino-6-(5-phospho-D-ribosylamino)pyrimidin-4(3H)-one + 2 Orthophosphate (R07306, EC 3.5.4.29). Catalysed by GTP cyclohydrolase IIa: C5F47_08460.
GTP <=> dGTP. GTP + Formate <=> dGTP + CO2 + H2O (R11633, EC 1.1.98.6). Catalysed by ribonucleoside-triphosphate reductase (formate): C5F47_08540.
Tetrahydrofolate <=> 10-Formyltetrahydrofolate. 10-Formyltetrahydrofolate + H2O <=> Formate + Tetrahydrofolate (R00944, EC 3.5.1.10). Catalysed by formyltetrahydrofolate deformylase: C5F47_01100.
Folinic acid <=> 5,10-Methenyltetrahydrofolate. ATP + Folinic acid + H+ <=> ADP + Orthophosphate + 5,10-Methenyltetrahydrofolate (R02301, EC 6.3.3.2). Catalysed by 5-formyltetrahydrofolate cyclo-ligase: C5F47_06425.
Tetrahydrofolate <=> 5,10-Methenyltetrahydrofolate. 5'-Phosphoribosylglycinamide + 5,10-Methenyltetrahydrofolate + H2O <=> 5'-Phosphoribosyl-N-formylglycinamide + Tetrahydrofolate (R04326, EC 2.1.2.2). Catalysed by phosphoribosylglycinamide formyltransferase 1: C5F47_06405.
Thiosulfate <=> Sulfite. Thiosulfate + Cyanide ion <=> Sulfite + Thiocyanate (R01931, EC 2.8.1.1). Catalysed by thiosulfate/3-mercaptopyruvate sulfurtransferase: C5F47_02325, C5F47_05685, C5F47_08720.
AMP <=> Adenine. AMP + Diphosphate <=> Adenine + 5-Phospho-alpha-D-ribose 1-diphosphate (R00190, EC 2.4.2.7). Catalysed by adenine phosphoribosyltransferase: C5F47_07440.
P1,P4-Bis(5'-adenosyl)tetraphosphate <=> ATP. P1,P4-Bis(5'-adenosyl)tetraphosphate + H2O <=> ATP + AMP (R00184, EC 3.6.1.17). Catalysed by bis(5'-nucleosidyl)-tetraphosphatase: C5F47_07520.
ATP <=> 3',5'-Cyclic AMP. ATP <=> 3',5'-Cyclic AMP + Diphosphate (R00089, EC 4.6.1.1). Catalysed by adenylate cyclase: C5F47_04615, C5F47_07215.
3',5'-Cyclic AMP <=> AMP. 3',5'-Cyclic AMP + H2O <=> AMP (R00191, EC 3.1.4.53). Catalysed by 3',5'-cyclic-AMP phosphodiesterase: C5F47_07330.
dADP <=> dAMP. ATP + dAMP <=> ADP + dADP (R01547, EC 2.7.4.3). Catalysed by adenylate kinase: C5F47_02060; adenylate kinase: C5F47_08045.
ATP <=> dATP. ATP + Formate <=> dATP + CO2 + H2O (R11634, EC 1.1.98.6). Catalysed by ribonucleoside-triphosphate reductase (formate): C5F47_08540.
Cob(I)yrinate a,c diamide <=> Adenosyl cobyrinate a,c diamide. Cob(I)yrinate a,c diamide + ATP <=> Adenosyl cobyrinate a,c diamide + Triphosphate (R05220, EC 2.5.1.17). Catalysed by cob(I)alamin adenosyltransferase: C5F47_04560; cob(I)alamin adenosyltransferase: cobO.
1-(5'-Phosphoribosyl)-5-amino-4-imidazolecarboxamide <=> 5-Amino-4-imidazolecarboxyamide. 1-(5'-Phosphoribosyl)-5-amino-4-imidazolecarboxamide + Diphosphate <=> 5-Amino-4-imidazolecarboxyamide + 5-Phospho-alpha-D-ribose 1-diphosphate (R04378, EC 2.4.2.7). Catalysed by adenine phosphoribosyltransferase: C5F47_07440.
Hypoxanthine <=> Adenine. Adenine + H2O <=> Hypoxanthine + Ammonia (R01244, EC 3.5.4.2). Catalysed by adenine deaminase: C5F47_08275.
3-Methyl-2-oxobutanoic acid <=> L-Valine. L-Valine + Pyruvate <=> 3-Methyl-2-oxobutanoic acid + L-Alanine (R01215, EC 2.6.1.66). Catalysed by alanine-synthesizing transaminase: C5F47_00855.
D-Fructose <=> D-Fructose 6-phosphate. ATP + D-Fructose <=> ADP + D-Fructose 6-phosphate (R00760, EC 2.7.1.4). Catalysed by fructokinase: C5F47_08265.
D-Fructose 1-phosphate <=> Glycerone phosphate. D-Fructose 1-phosphate <=> Glycerone phosphate + D-Glyceraldehyde (R02568, EC 4.1.2.13). Catalysed by fructose 1,6-bisphosphate aldolase/phosphatase: C5F47_03290; fructose-bisphosphate aldolase / 2-amino-3,7-dideoxy-D-threo-hept-6-ulosonate synthase: C5F47_02845.
CDP <=> CMP. ATP + CMP <=> ADP + CDP (R00512, EC 2.7.4.25). Catalysed by CMP/dCMP kinase: C5F47_02070.
dUDP <=> dUMP. ATP + dUMP <=> ADP + dUDP (R02098, EC 2.7.4.9). Catalysed by dTMP kinase: tmk.
dUMP <=> dCMP. dCMP + H2O <=> dUMP + Ammonia (R01663, EC 3.5.4.12). Catalysed by dCMP deaminase: C5F47_03845.
dUTP <=> UTP. UTP + Formate <=> dUTP + CO2 + H2O (R11635, EC 1.1.98.6). Catalysed by ribonucleoside-triphosphate reductase (formate): C5F47_08540.
CTP <=> dCTP. CTP + Formate <=> dCTP + CO2 + H2O (R11636, EC 1.1.98.6). Catalysed by ribonucleoside-triphosphate reductase (formate): C5F47_08540.
L-Serine <=> 5,10-Methylenetetrahydromethanopterin. L-Serine + 5,6,7,8-Tetrahydromethanopterin <=> 5,10-Methylenetetrahydromethanopterin + Glycine + H2O (R09099, EC 2.1.2.1). Catalysed by glycine hydroxymethyltransferase: C5F47_09285.
Heme <=> Heme O. Heme + H2O + trans,trans-Farnesyl diphosphate <=> Heme O + Diphosphate (R07411, EC 2.5.1.141). Catalysed by heme o synthase: C5F47_06700, cyoE (C5F47_08325).
alpha-D-Ribose 1-phosphate <=> D-Ribose 5-phosphate (R01057, EC 5.4.2.2). Catalysed by phosphomannomutase / phosphoglucomutase: glmM.
Riboflavin <=> FMN. CTP + Riboflavin <=> CDP + FMN (R08574, EC 2.7.1.161). Catalysed by riboflavin kinase, archaea type: C5F47_06995.
Thiamin diphosphate <=> Thiamin triphosphate. Thiamin diphosphate + ADP <=> Thiamin triphosphate + AMP (R11319, EC 2.7.4.3). Catalysed by adenylate kinase: C5F47_02060.
Inositol 1-phosphate <=> myo-Inositol. Inositol 1-phosphate + H2O <=> myo-Inositol + Orthophosphate (R01185, EC 3.1.3.25). Catalysed by myo-inositol-1(or 4)-monophosphatase: C5F47_01435.
2-Polyprenyl-6-methoxy-1,4-benzoquinone <=> 2-Polyprenyl-3-methyl-6-methoxy-1,4-benzoquinone. 2-Polyprenyl-6-methoxy-1,4-benzoquinone + S-Adenosyl-L-methionine <=> 2-Polyprenyl-3-methyl-6-methoxy-1,4-benzoquinone + S-Adenosyl-L-homocysteine (R08774). Catalysed by demethylmenaquinone methyltransferase / 2-methoxy-6-polyprenyl-1,4-benzoquinol methylase: C5F47_07065.
Undecaprenyl-diphospho-N-acetylmuramoyl-L-alanyl-D-glutamyl-meso-2,6-diaminopimeloyl-D-alanyl-D-alanine <=> Undecaprenyl-diphospho-N-acetylmuramoyl-(N-acetylglucosamine)-L-alanyl-D-glutamyl-meso-2,6-diaminopimeloyl-D-alanyl-D-alanine. Undecaprenyl-diphospho-N-acetylmuramoyl-L-alanyl-D-glutamyl-meso-2,6-diaminopimeloyl-D-alanyl-D-alanine + UDP-N-acetyl-alpha-D-glucosamine <=> Undecaprenyl-diphospho-N-acetylmuramoyl-(N-acetylglucosamine)-L-alanyl-D-glutamyl-meso-2,6-diaminopimeloyl-D-alanyl-D-alanine + UDP (R05032, EC 2.4.1.227). Catalysed by UDP-N-acetylglucosamine--N-acetylmuramyl-(pentapeptide) pyrophosphoryl-undecaprenol N-acetylglucosamine transferase: C5F47_00950.
NAD+ <=> NADP+. ATP + NAD+ <=> ADP + NADP+ (R00104, EC 2.7.1.23). Catalysed by NAD+ kinase: C5F47_02320, C5F47_04085.
NAD+ <=> Nicotinamide. NAD+ + Histone N6-acetyl-L-lysine + H2O <=> Nicotinamide + Histone-L-lysine + O-Acetyl-ADP-ribose + H+ (R10633, EC 2.3.1.286). Catalysed by NAD-dependent protein deacetylase/lipoamidase: C5F47_09200.
NAD+ <=> Nicotinamide. NAD+ + Protein N6-acetyl-L-lysine + H2O <=> Nicotinamide + Protein lysine + O-Acetyl-ADP-ribose + H+ (R10634, EC 2.3.1.286). Catalysed by NAD-dependent protein deacetylase/lipoamidase: C5F47_09200.
dCDP <=> dCMP. ATP + dCMP <=> ADP + dCDP (R01665, EC 2.7.4.25). Catalysed by CMP/dCMP kinase: C5F47_02070.
Links Coenzyme M + 5-Methyl-H4SPT and 2-(Methylthio)ethanesulfonate + Tetrahydrosarcinapterin. 5-Methyl-H4SPT + Coenzyme M + 2 Sodium cation(side 1) <=> Tetrahydrosarcinapterin + 2-(Methylthio)ethanesulfonate + 2 Sodium cation(side 2) (R12291, EC 7.2.1.4). Catalysed by tetrahydromethanopterin S-methyltransferase subunit A: C5F47_09020.
Indole <=> L-Tryptophan. L-Serine + Indole <=> L-Tryptophan + H2O (R00674, EC 4.2.1.20). Catalysed by tryptophan synthase alpha chain: C5F47_04110; tryptophan synthase beta chain: trpB.
O-Phospho-L-serine <=> L-Cysteine. O-Phospho-L-serine + Hydrogen sulfide <=> L-Cysteine + Orthophosphate (R07274, EC 2.5.1.47). Catalysed by cysteine synthase: C5F47_07955.
7,8-Diaminononanoate <=> 8-Amino-7-(carboxyamino)nonanoate. 7,8-Diaminononanoate + CO2 <=> 8-Amino-7-(carboxyamino)nonanoate (R12933, EC 6.3.3.3). Catalysed by dethiobiotin synthetase: bioD.
Biotin <=> Biotinyl-5'-AMP. ATP + Biotin <=> Diphosphate + Biotinyl-5'-AMP (R01074, EC 6.3.4.15). Catalysed by BirA family transcriptional regulator, biotin operon repressor / biotin---[acetyl-CoA-carboxylase] ligase: C5F47_03580.
Biotinyl-5'-AMP <=> Holo-[carboxylase]. Biotinyl-5'-AMP + Apo-[carboxylase] <=> AMP + Holo-[carboxylase] (R05145, EC 6.3.4.15). Catalysed by BirA family transcriptional regulator, biotin operon repressor / biotin---[acetyl-CoA-carboxylase] ligase: C5F47_03580.
4a-Hydroxytetrahydrobiopterin <=> Dihydrobiopterin. 4a-Hydroxytetrahydrobiopterin <=> Dihydrobiopterin + H2O (R04734, EC 4.2.1.96). Catalysed by 4a-hydroxytetrahydrobiopterin dehydratase: C5F47_07695.
O-Acetyl-L-serine <=> S-Sulfo-L-cysteine. O-Acetyl-L-serine + Thiosulfate <=> S-Sulfo-L-cysteine + Acetate (R03132, EC 2.5.1.144). Catalysed by S-sulfo-L-cysteine synthase (O-acetyl-L-serine-dependent): C5F47_05755.
Reduced FMN <=> FMN. Reduced FMN + NADP+ <=> FMN + NADPH + H+ (R05706, EC 1.5.1.39). Catalysed by FMN reductase [NAD(P)H]: C5F47_05515.
Reduced FMN <=> Dimethylbenzimidazole. Reduced FMN + Oxygen <=> Dimethylbenzimidazole + D-Erythrose 4-phosphate + H2O (R09083, EC 1.13.11.79). Catalysed by 5,6-dimethylbenzimidazole synthase: bluB (C5F47_08960).
Reduced FMN <=> Prenylated FMNH2. Dimethylallyl phosphate + Reduced FMN <=> Prenylated FMNH2 + Orthophosphate (R11225, EC 2.5.1.129). Catalysed by flavin prenyltransferase: C5F47_05055.
Propanoate <=> Propanoyl-CoA. ATP + Propanoate + CoA <=> AMP + Diphosphate + Propanoyl-CoA (R00925, EC 6.2.1.1). Catalysed by acetyl-CoA synthetase: C5F47_04430, acs.
myo-Inositol 4-phosphate <=> myo-Inositol. myo-Inositol 4-phosphate + H2O <=> myo-Inositol + Orthophosphate (R01186, EC 3.1.3.25). Catalysed by myo-inositol-1(or 4)-monophosphatase: C5F47_01435.
3,4-Dihydroxymandelaldehyde <=> 3,4-Dihydroxyphenylethyleneglycol. 3,4-Dihydroxyphenylethyleneglycol + NAD+ <=> 3,4-Dihydroxymandelaldehyde + NADH + H+ (R04880, EC 1.1.1.1). Catalysed by alcohol dehydrogenase: C5F47_08205; alcohol dehydrogenase, propanol-preferring: C5F47_02670, C5F47_06625.
Creatinine <=> Creatine. Creatinine + H2O <=> Creatine (R01884, EC 3.5.2.10). Catalysed by creatinine amidohydrolase: C5F47_01095.
3'-Phosphoadenylyl sulfate <=> Adenylyl sulfate. 3'-Phosphoadenylyl sulfate + H2O <=> Adenylyl sulfate + Orthophosphate (R00508, EC 3.1.3.7). Catalysed by 3'(2'), 5'-bisphosphate nucleotidase: C5F47_00125.
D-Glucose 6-phosphate <=> D-Fructose 6-phosphate (R00771, EC 5.3.1.9). Catalysed by glucose/mannose-6-phosphate isomerase: C5F47_00815.
D-Glucose 6-phosphate <=> 1D-myo-Inositol 3-phosphate (R07324, EC 5.5.1.4). Catalysed by myo-inositol-1-phosphate synthase: C5F47_05815.
Glutathione <=> Cys-Gly. Glutathione + H2O <=> Cys-Gly + L-Glutamate (R00494, EC 3.4.19.13). Catalysed by gamma-glutamyltranspeptidase / glutathione hydrolase: C5F47_07245.
Cys-Gly <=> Glycine + L-Cysteine. Cys-Gly + H2O <=> L-Cysteine + Glycine (R00899, EC 3.4.11.1). Catalysed by leucyl aminopeptidase: C5F47_01590.
Glutathione <=> (5-L-Glutamyl)-L-amino acid. Glutathione + L-Amino acid <=> Cys-Gly + (5-L-Glutamyl)-L-amino acid (R01262, EC 2.3.2.2). Catalysed by gamma-glutamyltranspeptidase / glutathione hydrolase: C5F47_07245.
R-S-Glutathione <=> R-S-Cysteinylglycine. R-S-Glutathione + H2O <=> R-S-Cysteinylglycine + L-Glutamate (R03916, EC 2.3.2.2). Catalysed by gamma-glutamyltranspeptidase / glutathione hydrolase: C5F47_07245.
R-S-Cysteinylglycine <=> S-Substituted L-cysteine. R-S-Cysteinylglycine + H2O <=> S-Substituted L-cysteine + Glycine (R04951, EC 3.4.11.1). Catalysed by leucyl aminopeptidase: C5F47_01590.
L-Asparagine <=> L-Aspartate. ATP + L-Aspartate + L-Glutamine + H2O <=> AMP + Diphosphate + L-Asparagine + L-Glutamate (R00578, EC 6.3.5.4). Catalysed by asparagine synthase (glutamine-hydrolysing): C5F47_00660, C5F47_04000, C5F47_07690.
ITP <=> IMP. ITP + H2O <=> IMP + Diphosphate (R00720, EC 3.6.1.66). Catalysed by XTP/dITP diphosphohydrolase: rdgB.
ITP <=> IDP. ATP + IDP <=> ADP + ITP (R00722, EC 2.7.4.6). Catalysed by nucleoside-diphosphate kinase: C5F47_01130.
Ethanol <=> Acetaldehyde. Ethanol + NAD+ <=> Acetaldehyde + NADH + H+ (R00754, EC 1.1.1.1). Catalysed by alcohol dehydrogenase: C5F47_08205; alcohol dehydrogenase, propanol-preferring: C5F47_02670, C5F47_06625.
D-Sorbitol <=> D-Fructose. D-Sorbitol + NAD+ <=> D-Fructose + NADH + H+ (R00875, EC 1.1.1.14). Catalysed by L-iditol 2-dehydrogenase: C5F47_03095.
P1,P4-Bis(5'-uridyl) tetraphosphate <=> UTP. P1,P4-Bis(5'-uridyl) tetraphosphate + H2O <=> UTP + UMP (R00969, EC 3.6.1.17). Catalysed by bis(5'-nucleosidyl)-tetraphosphatase: C5F47_07520.
Dolichyl phosphate D-mannose <=> GDP-mannose + Dolichyl phosphate. GDP-mannose + Dolichyl phosphate <=> GDP + Dolichyl phosphate D-mannose (R01009, EC 2.4.1.83). Catalysed by dolichol-phosphate mannosyltransferase: C5F47_00335.
ADP-ribose <=> D-Ribose 5-phosphate. ADP-ribose + H2O <=> AMP + D-Ribose 5-phosphate (R01054, EC 3.6.1.13, 3.6.1.-). Catalysed by ADP-ribose diphosphatase: C5F47_08820.
P1,P4-Bis(5'-guanosyl) tetraphosphate <=> GTP. P1,P4-Bis(5'-guanosyl) tetraphosphate + H2O <=> GTP + GMP (R01232, EC 3.6.1.17). Catalysed by bis(5'-nucleosidyl)-tetraphosphatase: C5F47_07520.
2-Oxosuccinamate <=> Oxaloacetate. 2-Oxosuccinamate + H2O <=> Oxaloacetate + Ammonia (R00348, EC 3.5.1.3). Catalysed by omega-amidase: C5F47_05810.
Cob(I)alamin <=> Cobamide coenzyme. ATP + Cob(I)alamin <=> Triphosphate + Cobamide coenzyme (R01492, EC 2.5.1.17). Catalysed by cob(I)alamin adenosyltransferase: C5F47_04560; cob(I)alamin adenosyltransferase: cobO.
(R)-S-Lactoylglutathione <=> (R)-Lactate. (R)-S-Lactoylglutathione + H2O <=> Glutathione + (R)-Lactate (R01736, EC 3.1.2.6). Catalysed by hydroxyacylglutathione hydrolase: C5F47_01720.
Nicotinamide D-ribonucleotide <=> NAD+. ATP + Nicotinamide D-ribonucleotide <=> Diphosphate + NAD+ (R00137, EC 2.7.7.1). Catalysed by nicotinamide-nucleotide adenylyltransferase: C5F47_08935.
(R)-S-Lactoylglutathione <=> Methylglyoxal. (R)-S-Lactoylglutathione <=> Glutathione + Methylglyoxal (R02530, EC 4.4.1.5). Catalysed by lactoylglutathione lyase: C5F47_04600.
beta-D-Fructose 6-phosphate <=> alpha-D-Glucose 6-phosphate. alpha-D-Glucose 6-phosphate <=> beta-D-Fructose 6-phosphate (R02740, EC 5.3.1.9). Catalysed by glucose/mannose-6-phosphate isomerase: C5F47_00815.
3-Oxoacyl-[acyl-carrier protein] <=> (3R)-3-Hydroxyacyl-[acyl-carrier protein]. (3R)-3-Hydroxyacyl-[acyl-carrier protein] + NADP+ <=> 3-Oxoacyl-[acyl-carrier protein] + NADPH + H+ (R02767, EC 1.1.1.100). Catalysed by 3-oxoacyl-[acyl-carrier protein] reductase: C5F47_00830.
MurAc(oyl-L-Ala-D-gamma-Glu-L-Lys-D-Ala-D-Ala)-diphospho-undecaprenol <=> Undecaprenyl-diphospho-N-acetylmuramoyl-(N-acetylglucosamine)-L-alanyl-gamma-D-glutamyl-L-lysyl-D-alanyl-D-alanine. MurAc(oyl-L-Ala-D-gamma-Glu-L-Lys-D-Ala-D-Ala)-diphospho-undecaprenol + UDP-N-acetyl-alpha-D-glucosamine <=> Undecaprenyl-diphospho-N-acetylmuramoyl-(N-acetylglucosamine)-L-alanyl-gamma-D-glutamyl-L-lysyl-D-alanyl-D-alanine + UDP (R05662, EC 2.4.1.227). Catalysed by UDP-N-acetylglucosamine--N-acetylmuramyl-(pentapeptide) pyrophosphoryl-undecaprenol N-acetylglucosamine transferase: C5F47_00950.
P1,P4-Bis(5'-xanthosyl) tetraphosphate <=> XTP. P1,P4-Bis(5'-xanthosyl) tetraphosphate + H2O <=> XTP + Xanthosine 5'-phosphate (R02805, EC 3.6.1.17). Catalysed by bis(5'-nucleosidyl)-tetraphosphatase: C5F47_07520.
XTP <=> Xanthosine 5'-phosphate. XTP + H2O <=> Xanthosine 5'-phosphate + Diphosphate (R02720, EC 3.6.1.66). Catalysed by XTP/dITP diphosphohydrolase: rdgB.
Vinylacetyl-CoA <=> Crotonoyl-CoA (R03031, EC 5.3.3.3). Catalysed by 4-hydroxybutyryl-CoA dehydratase / vinylacetyl-CoA-Delta-isomerase: C5F47_01015.
Carbamate <=> Carbamoyl phosphate. ATP + Carbamate <=> ADP + Carbamoyl phosphate (R01395, EC 6.3.5.5). Catalysed by carbamoyl-phosphate synthase large subunit: C5F47_03060; carbamoyl-phosphate synthase small subunit: C5F47_03055.
L-Selenocysteine <=> L-Alanine + Hydrogen selenide. L-Selenocysteine + Reduced acceptor <=> Hydrogen selenide + L-Alanine + Acceptor (R03599, EC 4.4.1.16). Catalysed by cysteine desulfurase / selenocysteine lyase: C5F47_02530, C5F47_09100.
Glutaminyl-tRNA <=> L-Glutamyl-tRNA(Gln). Glutaminyl-tRNA + L-Glutamate + Orthophosphate + ADP <=> L-Glutamyl-tRNA(Gln) + L-Glutamine + ATP + H2O (R03905, EC 6.3.5.7). Catalysed by aspartyl-tRNA(Asn)/glutamyl-tRNA(Gln) amidotransferase subunit A: gatA (C5F47_04415); aspartyl-tRNA(Asn)/glutamyl-tRNA(Gln) amidotransferase subunit B: C5F47_04420; aspartyl-tRNA(Asn)/glutamyl-tRNA(Gln) amidotransferase subunit C: C5F47_04410; glutamyl-tRNA(Gln) amidotransferase subunit E: C5F47_00565; glutamyl-tRNA(Gln) amidotransferase subunit D: C5F47_00570.
Selenohomocysteine <=> L-Selenomethionine. Selenohomocysteine + 5-Methyltetrahydropteroyltri-L-glutamate <=> L-Selenomethionine + Tetrahydropteroyltri-L-glutamate (R09365, EC 2.1.1.13). Catalysed by 5-methyltetrahydrofolate--homocysteine methyltransferase: C5F47_06895, C5F47_06900.
L-Selenomethionine <=> Selenomethionyl-tRNA(Met). ATP + L-Selenomethionine + tRNA(Met) <=> AMP + Diphosphate + Selenomethionyl-tRNA(Met) (R04773, EC 6.1.1.10). Catalysed by methionyl-tRNA synthetase: C5F47_03725.
trans-3-Chloroallyl aldehyde <=> trans-3-Chloro-2-propene-1-ol. trans-3-Chloro-2-propene-1-ol + NAD+ <=> trans-3-Chloroallyl aldehyde + NADH + H+ (R05233, EC 1.1.1.1). Catalysed by alcohol dehydrogenase: C5F47_08205; alcohol dehydrogenase, propanol-preferring: C5F47_02670, C5F47_06625.
cis-3-Chloroallyl aldehyde <=> cis-3-Chloro-2-propene-1-ol. cis-3-Chloro-2-propene-1-ol + NAD+ <=> cis-3-Chloroallyl aldehyde + NADH + H+ (R05234, EC 1.1.1.1). Catalysed by alcohol dehydrogenase: C5F47_08205; alcohol dehydrogenase, propanol-preferring: C5F47_02670, C5F47_06625.
Cobalt-precorrin 3 <=> Cobalt-precorrin 4. Cobalt-precorrin 3 + S-Adenosyl-L-methionine <=> Cobalt-precorrin 4 + S-Adenosyl-L-homocysteine (R05809, EC 2.1.1.131). Catalysed by precorrin-3B C17-methyltransferase / cobalt-factor III methyltransferase: cobJ.
(S)-2-Aminobutanoate <=> 2-Oxobutanoate. (S)-2-Aminobutanoate + 2-Oxoglutarate <=> 2-Oxobutanoate + L-Glutamate (R10991, EC 2.6.1.42). Catalysed by branched-chain amino acid aminotransferase: C5F47_00935, C5F47_01335.

Other genes on the map:
C5F47_08090: cytochrome B [K00412]
C5F47_08395: hypothetical protein [K02107]
C5F47_08690: V-type ATP synthase subunit A [K02117; EC 7.1.2.2, 7.2.2.1]
C5F47_08685: V-type ATP synthase subunit B [K02118]
C5F47_08735: ATPase [K02119]
C5F47_08680: V-type ATP synthase subunit D [K02120]
C5F47_08695: V-type ATP synthase subunit E [K02121]
C5F47_03090: ATPase [K02122]
C5F47_08700: ATPase [K02123]
C5F47_08675: ATPase [K02124]
C5F47_00890: cytochrome c oxidase subunit I [K02274; EC 7.1.1.9]
C5F47_00885: hypothetical protein [K02275; EC 7.1.1.9]
C5F47_00040: 6-phosphogluconate dehydrogenase [K03885; EC 1.6.5.9]
C5F47_07035: acyl-CoA synthetase [K18594; EC 6.2.1.-]

The pathway described above: Metabolic pathways - Nitrosopumilus cobalaminigenes
KEGG pathway ncl01100

Modules complete in this genome:
Valine/isoleucine biosynthesis, pyruvate => valine / 2-oxobutanoate => isoleucine (M00019)
C10-C20 isoprenoid biosynthesis, bacteria (M00364)
C10-C20 isoprenoid biosynthesis, archaea (M00365)
Lysine biosynthesis, mediated by LysW, 2-aminoadipate => lysine (M00031)
Adenine ribonucleotide biosynthesis, IMP => ADP,ATP (M00049)
Pyrimidine ribonucleotide biosynthesis, UMP => UDP/UTP,CDP/CTP (M00052)
Succinate dehydrogenase, prokaryotes (M00149)
Citrate cycle, first carbon oxidation, oxaloacetate => 2-oxoglutarate (M00010)
Gluconeogenesis, oxaloacetate => fructose-6P (M00003)
PRPP biosynthesis, ribose-5P => PRPP (M00005)
Threonine biosynthesis, aspartate => homoserine => threonine (M00018)
F420 biosynthesis, archaea (M00378)
Assimilatory sulfate reduction, sulfate => H2S (M00176)
Isoleucine biosynthesis, threonine => 2-oxobutanoate => isoleucine (M00570)
V/A-type ATPase, prokaryotes (M00159)
Leucine biosynthesis, 2-oxoisovalerate => 2-oxoisocaproate (M00432)
C5 isoprenoid biosynthesis, mevalonate pathway, archaea (M00849)
Arginine biosynthesis, ornithine => arginine (M00844)
Pyridoxal phosphate biosynthesis, R5P + glyceraldehyde-3P + glutamine => pyridoxal-P (M00916)
Thiamine biosynthesis, archaea, AIR (+ NAD+) => TMP/TPP (M00896)
GDP-Man biosynthesis, Fru-6P => GDP-Man (M01000)
